AGORA2 Helicobacter pylori HLJHP193: Glycine, serine, alanine, and threonine metabolism
Organism: Helicobacter pylori HLJHP193
14 reactions and 14 genes.
Reactions are grouped by the subsystem they have in other AGORA2 strains.

1. O3-acetyl-L-serine:pyrazole 1-(2-amino-2-carboxyethyl)transferase
   O-Acetyl-L-serine + Pyrazole <-> Acetate + beta-Pyrazol-1-ylalanine + proton  (cytoplasm)
   Genes: WP_017280924.1

2. aspartate kinase, irreversible
   L-aspartate + ATP -> 4-Phospho-L-aspartate + ADP  (cytoplasm)
   Genes: 1213457.3.1192.peg

3. aspartate-semialdehyde dehydrogenase, EC 1.2.1.11
   L-Aspartate 4-semialdehyde + Nicotinamide adenine dinucleotide phosphate + hydrogenphosphate <-> 4-Phospho-L-aspartate + proton + Nicotinamide adenine dinucleotide phosphate - reduced  (cytoplasm)
   Genes: 1213457.3.1151_2.peg
   MetaNetX MNXR832

4. choline dehydrogenase, EC 1.1.1.-, 1.1.1.1
   Choline + Nicotinamide adenine dinucleotide -> betaine aldehyde + proton + Nicotinamide adenine dinucleotide - reduced  (cytoplasm)
   Genes: B429_RS0105405
   Rhea 33054; KEGG R08557; MetaNetX MNXR96697

5. homoserine dehydrogenase (NADH), EC 1.1.1.3
   L-homoserine + Nicotinamide adenine dinucleotide <-> L-Aspartate 4-semialdehyde + proton + Nicotinamide adenine dinucleotide - reduced  (cytoplasm)
   Genes: 1213457.3.525.peg
   MetaNetX MNXR3044

6. homoserine dehydrogenase (NADPH), EC 1.1.1.3
   L-homoserine + Nicotinamide adenine dinucleotide phosphate <-> L-Aspartate 4-semialdehyde + proton + Nicotinamide adenine dinucleotide phosphate - reduced  (cytoplasm)
   Genes: 1213457.3.525.peg
   MetaNetX MNXR3045

7. homoserine kinase, EC 2.7.1.39
   ATP + L-homoserine -> ADP + proton + O-phosphonato-L-homoserine(2-)  (cytoplasm)
   Genes: 1213457.3.400_6.peg
   Rhea 13988; KEGG R01771; MetaNetX MNXR100737

8. Threonine Synthase, EC 4.2.3.1
   Water + O-phosphonato-L-homoserine(2-) -> hydrogenphosphate + L-threonine  (cytoplasm)
   Genes: 1213457.3.110.peg
   KEGG R01466; MetaNetX MNXR104846

9. O-carbamoyl-L-serine ammonia-lyase (decarboxylating; pyruvate-forming)
   Water + proton + O-Carbamoyl-L-serine <-> Carbon dioxide + 2 Ammonium + Pyruvate  (cytoplasm)
   Genes: WP_017280001.1

10. 3-Phospho-D-glycerateNAD+ 2-oxidoreductase, EC 1.1.1.95
   3-Phospho-D-glycerate + Nicotinamide adenine dinucleotide <-> 3-phosphonatooxypyruvate(3-) + proton + Nicotinamide adenine dinucleotide - reduced  (cytoplasm)
   Genes: 1213457.3.1012.peg or 1213457.3.112.peg
   MetaNetX MNXR4184

11. Phosphoserine Transaminase, EC 2.6.1.52
   3-phosphonatooxypyruvate(3-) + L-glutamate -> 2-Oxoglutarate + O-Phospho-L-serine  (cytoplasm)
   Genes: 1213457.3.615_2.peg
   Rhea 14332; KEGG R04173; MetaNetX MNXR103225

12. Phosphoserine Phosphatase (L-Serine), EC 3.1.3.3
   Water + O-Phospho-L-serine -> hydrogenphosphate + L-serine  (cytoplasm)
   Genes: 1213457.3.694_4.peg
   Rhea 21211; KEGG R00582; MetaNetX MNXR103260

13. L-Serine hydro-lyase (adding homocysteine)
   Hydrogen sulfide + L-serine -> L-cysteine + Water  (cytoplasm)
   Genes: B429_RS0100510
   MetaNetX MNXR35532

14. Glycine Hydroxymethyltransferase, Reversible, EC 2.1.2.1
   L-serine + 5,6,7,8-Tetrahydrofolate <-> Glycine + Water + 5,10-Methylenetetrahydrofolate  (cytoplasm)
   Genes: 1213457.3.183.peg
   Rhea 15484; KEGG R00945; MetaNetX MNXR100142